Nucleotide metabolism - Helicobacter acinonychis
KEGG pathway hac01232
Organism: Helicobacter acinonychis (Prokaryotes > Bacteria > Campylobacterota > Helicobacter)
Genes are placed on KEGG's reference pathway by orthology. The organism may not use every step.
Class: Pathway map

## Deoxyribonucleotide biosynthesis, ADP/GDP/CDP/UDP => dATP/dGTP/dCTP/dUTP (module M00053, complete in this genome)
(1) ADP => dADP. dADP + Thioredoxin disulfide + H2O <=> Thioredoxin + ADP (R02017, EC 1.17.4.1). Catalysed by ribonucleoside-diphosphate reductase alpha chain: nrdA (Hac_0862); ribonucleoside-diphosphate reductase beta chain: nrdB (Hac_0411).
(2) dADP <=> dATP. ATP + dADP <=> ADP + dATP (R01137, EC 2.7.4.6). Catalysed by nucleoside-diphosphate kinase: ndk (Hac_0383).
(3) New starting compound: GDP => dGDP. dGDP + Thioredoxin disulfide + H2O <=> GDP + Thioredoxin (R02019, EC 1.17.4.1). Catalysed by ribonucleoside-diphosphate reductase alpha chain: nrdA; ribonucleoside-diphosphate reductase beta chain: nrdB.
(4) dGDP <=> dGTP. ATP + dGDP <=> ADP + dGTP (R01857, EC 2.7.4.6). Catalysed by nucleoside-diphosphate kinase: ndk.
(5) New starting compound: CDP => dCDP. dCDP + Thioredoxin disulfide + H2O <=> Thioredoxin + CDP (R02024, EC 1.17.4.1). Catalysed by ribonucleoside-diphosphate reductase alpha chain: nrdA; ribonucleoside-diphosphate reductase beta chain: nrdB.
(6) dCDP <=> dCTP. ATP + dCDP <=> ADP + dCTP (R02326, EC 2.7.4.6). Catalysed by nucleoside-diphosphate kinase: ndk.
(7) New starting compound: UDP <=> dUDP. dUDP + Thioredoxin disulfide + H2O <=> Thioredoxin + UDP (R02018, EC 1.17.4.1). Catalysed by ribonucleoside-diphosphate reductase alpha chain: nrdA; ribonucleoside-diphosphate reductase beta chain: nrdB.
(8) dUDP <=> dUTP. ATP + dUDP <=> ADP + dUTP (R02331, EC 2.7.4.6). Catalysed by nucleoside-diphosphate kinase: ndk.

## Pyrimidine deoxyribonucleotide biosynthesis, UDP => dTTP (module M00938, complete in this genome)
(1) UDP <=> dUDP. Reaction R02018 (nrdA, nrdB), as in step 7 of module M00053.
(2) dUDP <=> dUTP. Reaction R02331 (ndk), as in step 8 of module M00053.
(3) dUTP => dUMP. dUTP + H2O <=> dUMP + Diphosphate (R02100, EC 3.6.1.23). Catalysed by dUTP diphosphatase: dut (Hac_1228).
(4) dUMP => dTMP. 5,10-Methylenetetrahydrofolate + dUMP + NADPH + H+ <=> Tetrahydrofolate + dTMP + NADP+ (R06613, EC 2.1.1.148). Catalysed by thymidylate synthase (FAD): thyX (Hac_1786).
(5) dTMP => dTDP. ATP + dTMP <=> ADP + dTDP (R02094, EC 2.7.4.9). Catalysed by dTMP kinase: tmk (Hac_1734).
(6) dTDP <=> dTTP. ATP + dTDP <=> ADP + dTTP (R02093, EC 2.7.4.6). Catalysed by nucleoside-diphosphate kinase: ndk.

## Guanine ribonucleotide biosynthesis, IMP => GDP,GTP (module M00050, complete in this genome)
(1) IMP => Xanthosine 5'-phosphate. IMP + NAD+ + H2O <=> Xanthosine 5'-phosphate + NADH + H+ (R01130, EC 1.1.1.205). Catalysed by IMP dehydrogenase: guaB (Hac_1197).
(2) Xanthosine 5'-phosphate => GMP. ATP + Xanthosine 5'-phosphate + Ammonia <=> AMP + Diphosphate + GMP (R01230, EC 6.3.5.2). Catalysed by GMP synthase (glutamine-hydrolysing): guaA (Hac_0466). Alternatively: ATP + Xanthosine 5'-phosphate + L-Glutamine + H2O <=> AMP + Diphosphate + GMP + L-Glutamate (R01231, EC 6.3.5.2). Catalysed by GMP synthase (glutamine-hydrolysing): guaA.
(3) GMP <=> GDP. ATP + GMP <=> ADP + GDP (R00332, EC 2.7.4.8). Catalysed by guanylate kinase: gmk (Hac_1000).
(4) GDP <=> GTP. ATP + GDP <=> ADP + GTP (R00330, EC 2.7.4.6). Catalysed by nucleoside-diphosphate kinase: ndk.

## Pyrimidine ribonucleotide biosynthesis, UMP => UDP/UTP,CDP/CTP (module M00052, complete in this genome)
(1) UMP <=> UDP. ATP + UMP <=> ADP + UDP (R00158, EC 2.7.4.22). Catalysed by uridylate kinase: pyrH (Hac_0636).
(2) UDP <=> UTP. ATP + UDP <=> ADP + UTP (R00156, EC 2.7.4.6). Catalysed by nucleoside-diphosphate kinase: ndk.
(3) UTP => CTP. ATP + UTP + Ammonia <=> ADP + Orthophosphate + CTP (R00571, EC 6.3.4.2). Catalysed by CTP synthase: pyrG (Hac_0973). Alternatively: ATP + UTP + L-Glutamine + H2O <=> ADP + Orthophosphate + CTP + L-Glutamate (R00573, EC 6.3.4.2). Catalysed by CTP synthase: pyrG.
(4) CTP <=> CDP. ATP + CDP <=> ADP + CTP (R00570, EC 2.7.4.6). Catalysed by nucleoside-diphosphate kinase: ndk.

## Adenine ribonucleotide biosynthesis, IMP => ADP,ATP (module M00049, complete in this genome)
(1) IMP => N6-(1,2-Dicarboxyethyl)-AMP. GTP + IMP + L-Aspartate <=> GDP + Orthophosphate + N6-(1,2-Dicarboxyethyl)-AMP (R01135, EC 6.3.4.4). Catalysed by adenylosuccinate synthase: purA (Hac_1353).
(2) N6-(1,2-Dicarboxyethyl)-AMP => AMP. N6-(1,2-Dicarboxyethyl)-AMP <=> Fumarate + AMP (R01083, EC 4.3.2.2). Catalysed by adenylosuccinate lyase: purB (Hac_0429).
(3) AMP <=> ADP. ATP + AMP <=> 2 ADP (R00127, EC 2.7.4.3). Catalysed by adenylate kinase: adk (Hac_0834).
(4) ADP <=> ATP. ATP + NDP <=> ADP + Nucleoside triphosphate (R00331, EC 2.7.4.6). Catalysed by nucleoside-diphosphate kinase: ndk.

## Guanine ribonucleotide degradation, GMP => Urate (module M00959, partly present)
(1) GMP => Guanosine. GMP + H2O <=> Guanosine + Orthophosphate (R01227, EC 3.1.3.5). Catalysed by 5'/3'-nucleotidase: surE (Hac_1085).
(2) Guanosine <=> Guanine. Guanosine + Orthophosphate <=> Guanine + alpha-D-Ribose 1-phosphate (R02147, EC 2.4.2.1). Catalysed by purine-nucleoside phosphorylase: deoD (Hac_0400).
(3) Guanine => Xanthine. Reaction R01676. No gene is listed for this step.
(4) Xanthine => Urate. Reaction R02103 or R02107. No gene is listed for this step.

## Further reactions
  IMP => Inosine. IMP + H2O <=> Inosine + Orthophosphate (R01126, EC 3.1.3.5). Catalysed by 5'/3'-nucleotidase: surE.
  AMP => Adenosine. AMP + H2O <=> Adenosine + Orthophosphate (R00183, EC 3.1.3.5). Catalysed by 5'/3'-nucleotidase: surE.
  Inosine <=> Hypoxanthine. Inosine + Orthophosphate <=> Hypoxanthine + alpha-D-Ribose 1-phosphate (R01863, EC 2.4.2.1). Catalysed by purine-nucleoside phosphorylase: deoD.
  Adenine <=> AMP. AMP + Diphosphate <=> Adenine + 5-Phospho-alpha-D-ribose 1-diphosphate (R00190, EC 2.4.2.7). Catalysed by adenine phosphoribosyltransferase: apt (Hac_1440).
  dGMP => Deoxyguanosine. dGMP + H2O <=> Deoxyguanosine + Orthophosphate (R01968, EC 3.1.3.5). Catalysed by 5'/3'-nucleotidase: surE.
  Deoxyguanosine <=> Guanine. Deoxyguanosine + Orthophosphate <=> Guanine + 2-Deoxy-D-ribose 1-phosphate (R01969, EC 2.4.2.1). Catalysed by purine-nucleoside phosphorylase: deoD.
  Guanine => GMP. GMP + Diphosphate <=> Guanine + 5-Phospho-alpha-D-ribose 1-diphosphate (R01229, EC 2.4.2.22). Catalysed by xanthine phosphoribosyltransferase: gpt (Hac_0684).
  dGMP <=> dGDP. ATP + dGMP <=> ADP + dGDP (R02090, EC 2.7.4.8). Catalysed by guanylate kinase: gmk.
  UMP => Uridine. UMP + H2O <=> Uridine + Orthophosphate (R00963, EC 3.1.3.5). Catalysed by 5'/3'-nucleotidase: surE.
  CMP => Cytidine. CMP + H2O <=> Cytidine + Orthophosphate (R00511, EC 3.1.3.5). Catalysed by 5'/3'-nucleotidase: surE.
  dUMP => dUDP. ATP + dUMP <=> ADP + dUDP (R02098, EC 2.7.4.9). Catalysed by dTMP kinase: tmk.
  dUMP => Deoxyuridine. dUMP + H2O <=> Deoxyuridine + Orthophosphate (R02102, EC 3.1.3.5). Catalysed by 5'/3'-nucleotidase: surE.
  dCMP => Deoxycytidine. dCMP + H2O <=> Deoxycytidine + Orthophosphate (R01664, EC 3.1.3.5). Catalysed by 5'/3'-nucleotidase: surE.
  dCTP => dUTP. dCTP + H2O <=> dUTP + Ammonia (R02325, EC 3.5.4.13). Catalysed by dCTP deaminase: dcd (Hac_0495).
  dTMP => Thymidine. dTMP + H2O <=> Thymidine + Orthophosphate (R01569, EC 3.1.3.5). Catalysed by 5'/3'-nucleotidase: surE.
  dTTP => dTMP. dTTP + H2O <=> dTMP + Diphosphate (R11323, EC 3.6.1.-). Catalysed by nucleoside triphosphate pyrophosphatase: maf (Hac_0120).
  Adenosine <=> Adenine. Adenosine + Orthophosphate <=> Adenine + alpha-D-Ribose 1-phosphate (R01561, EC 2.4.2.1). Catalysed by purine-nucleoside phosphorylase: deoD.
  Xanthine => Xanthosine 5'-phosphate. Xanthosine 5'-phosphate + Diphosphate <=> Xanthine + 5-Phospho-alpha-D-ribose 1-diphosphate (R02142, EC 2.4.2.22). Catalysed by xanthine phosphoribosyltransferase: gpt.
  Xanthosine 5'-phosphate => Xanthosine. Xanthosine 5'-phosphate + H2O <=> Xanthosine + Orthophosphate (R02719, EC 3.1.3.5). Catalysed by 5'/3'-nucleotidase: surE.
  Xanthosine <=> Xanthine. Xanthosine + Orthophosphate <=> Xanthine + alpha-D-Ribose 1-phosphate (R02297, EC 2.4.2.1). Catalysed by purine-nucleoside phosphorylase: deoD.
  UTP => UMP. UTP + H2O <=> UMP + Diphosphate (R00662, EC 3.6.1.-). Catalysed by nucleoside triphosphate pyrophosphatase: maf.
  CTP => CMP. CTP + H2O <=> CMP + Diphosphate (R00515, EC 3.6.1.-). Catalysed by nucleoside triphosphate pyrophosphatase: maf.
  dIDP <=> dITP. ATP + dIDP <=> ADP + dITP (R03530, EC 2.7.4.6). Catalysed by nucleoside-diphosphate kinase: ndk.
  2'-Deoxyinosine 5'-phosphate => Deoxyinosine. 2'-Deoxyinosine 5'-phosphate + H2O <=> Deoxyinosine + Orthophosphate (R12958, EC 3.1.3.5). Catalysed by 5'/3'-nucleotidase: surE.
  Deoxyinosine <=> Hypoxanthine. Deoxyinosine + Orthophosphate <=> Hypoxanthine + 2-Deoxy-D-ribose 1-phosphate (R02748, EC 2.4.2.1). Catalysed by purine-nucleoside phosphorylase: deoD.
  IDP <=> ITP. ATP + IDP <=> ADP + ITP (R00722, EC 2.7.4.6). Catalysed by nucleoside-diphosphate kinase: ndk.
  dAMP <=> dADP. ATP + dAMP <=> ADP + dADP (R01547, EC 2.7.4.3). Catalysed by adenylate kinase: adk.
  dAMP => Deoxyadenosine. dAMP + H2O <=> Deoxyadenosine + Orthophosphate (R02088, EC 3.1.3.5). Catalysed by 5'/3'-nucleotidase: surE.
  Deoxyadenosine <=> Adenine. Deoxyadenosine + Orthophosphate <=> Adenine + 2-Deoxy-D-ribose 1-phosphate (R02557, EC 2.4.2.1). Catalysed by purine-nucleoside phosphorylase: deoD.

## Modules complete in this genome
  Adenine ribonucleotide biosynthesis, IMP => ADP,ATP (M00049)
  Guanine ribonucleotide biosynthesis, IMP => GDP,GTP (M00050)
  Pyrimidine ribonucleotide biosynthesis, UMP => UDP/UTP,CDP/CTP (M00052)
  Deoxyribonucleotide biosynthesis, ADP/GDP/CDP/UDP => dATP/dGTP/dCTP/dUTP (M00053)
  Pyrimidine deoxyribonucleotide biosynthesis, UDP => dTTP (M00938)
